One subsystem of AGORA2 Escherichia coli O104 H4 str 09 7901, a genome-scale metabolic model of Escherichia coli O104 H4 str 09 7901, version 2.01: 1160 reactions (part 1 of 5).

1. 1,5-Diaminopentane diffusion extracellular to periplasm
   1,5-Diaminopentane [extracellular space] <-> 1,5-Diaminopentane [periplasm]

2. Lysine/Cadaverine antiporter, periplasmatic
   1,5-Diaminopentane [cytosol] + H+ [periplasm] + L-lysine [periplasm] <-> 1,5-Diaminopentane [periplasm] + H+ [cytosol] + L-lysine [cytosol]

3. L-lysine reversible transport via proton symport, periplasmatic
   H+ [periplasm] + L-lysine [periplasm] <-> H+ [cytosol] + L-lysine [cytosol]

4. L-lysine transport out via proton antiport (cytoplasm to extracellular), periplasmatic
   H+ [periplasm] + L-lysine [cytosol] -> H+ [cytosol] + L-lysine [periplasm]

5. L-lysine diffusion extracellular to periplasm
   L-lysine [extracellular space] <-> L-lysine [periplasm]

6. 1,5-Diaminopentane (cadaverine) export, periplasmatic
   1,5-Diaminopentane [cytosol] -> 1,5-Diaminopentane [periplasm]

7. 1-hydroxy S-ibuprofen-glucuronide diffusion extracellular to periplasm
   1-hydroxy S-ibuprofen-glucuronide [extracellular space] <-> 1-hydroxy S-ibuprofen-glucuronide [periplasm]

8. Glucuronate transport in via proton symport (in),1-hydroxy S-ibuprofen-glucuronide, periplasmatic
   1-hydroxy S-ibuprofen-glucuronide [periplasm] + H+ [periplasm] -> 1-hydroxy S-ibuprofen-glucuronide [cytosol] + H+ [cytosol]

9. beta-glucuronidase reaction product export,1-hydroxy S-ibuprofen, periplasmatic
   1-hydroxy S-ibuprofen [cytosol] -> 1-hydroxy S-ibuprofen [periplasm]

10. 1-hydroxy S-ibuprofen diffusion extracellular to periplasm
   1-hydroxy S-ibuprofen [extracellular space] <-> 1-hydroxy S-ibuprofen [periplasm]

11. 1-OH-midazolam-glucuronide diffusion extracellular to periplasm
   1-OH-midazolam-glucuronide [extracellular space] <-> 1-OH-midazolam-glucuronide [periplasm]

12. Glucuronate transport in via proton symport 1-OH-midazolam-glucuronide, periplasmatic
   1-OH-midazolam-glucuronide [periplasm] + H+ [periplasm] -> 1-OH-midazolam-glucuronide [cytosol] + H+ [cytosol]

13. beta-glucuronidase reaction product export 1-OH-midazolam, periplasmatic
   1-OH-midazolam [cytosol] -> 1-OH-midazolam [periplasm]

14. 1-OH-midazolam diffusion extracellular to periplasm
   1-OH-midazolam [extracellular space] <-> 1-OH-midazolam [periplasm]

15. 2-Dehydro-3-deoxy-D-gluconate diffusion extracellular to periplasm
   2-Dehydro-3-deoxy-D-gluconate [extracellular space] <-> 2-Dehydro-3-deoxy-D-gluconate [periplasm]

16. 2-dehydro-3-deoxy-D-gluconate transport via proton symport, reversible, periplasmatic
   2-Dehydro-3-deoxy-D-gluconate [periplasm] + H+ [periplasm] <-> 2-Dehydro-3-deoxy-D-gluconate [cytosol] + H+ [cytosol]

17. 2-Demethylmenaquinone 8 diffusion extracellular to periplasm
   2-Demethylmenaquinone 8 [extracellular space] <-> 2-Demethylmenaquinone 8 [periplasm]

18. 2-Demethylmenaquinone 8 uptake via ABC transporter, periplasmatic
   2-Demethylmenaquinone 8 [periplasm] + ATP [cytosol] + H2O [cytosol] -> 2-Demethylmenaquinone 8 [cytosol] + ADP [cytosol] + H+ [cytosol] + phosphate [cytosol]

19. 2-hydroxy-atorvastatin-acyl-glucuronide diffusion extracellular to periplasm
   2-hydroxy-atorvastatin-acyl-glucuronide [extracellular space] <-> 2-hydroxy-atorvastatin-acyl-glucuronide [periplasm]

20. Glucuronate transport in via proton symport 2-hydroxy-atorvastatin-acyl-glucuronide, periplasmatic
   2-hydroxy-atorvastatin-acyl-glucuronide [periplasm] + H+ [periplasm] -> 2-hydroxy-atorvastatin-acyl-glucuronide [cytosol] + H+ [cytosol]

21. beta-glucuronidase reaction product export 2-hydroxy-atorvastatin-acid / ortho-hydroxy-atorvastatin acid, periplasmatic
   2-hydroxy-atorvastatin-acid / ortho-hydroxy-atorvastatin acid [cytosol] -> 2-hydroxy-atorvastatin-acid / ortho-hydroxy-atorvastatin acid [periplasm]

22. 2-hydroxy-atorvastatin-acid / ortho-hydroxy-atorvastatin acid diffusion extracellular to periplasm
   2-hydroxy-atorvastatin-acid / ortho-hydroxy-atorvastatin acid [extracellular space] <-> 2-hydroxy-atorvastatin-acid / ortho-hydroxy-atorvastatin acid [periplasm]

23. 2-hydroxy-atorvastatin-lactone-glucuronide diffusion extracellular to periplasm
   2-hydroxy-atorvastatin-lactone-glucuronide [extracellular space] <-> 2-hydroxy-atorvastatin-lactone-glucuronide [periplasm]

24. Glucuronate transport in via proton symport 2-hydroxy-atorvastatin-lactone-glucuronide, periplasmatic
   2-hydroxy-atorvastatin-lactone-glucuronide [periplasm] + H+ [periplasm] -> 2-hydroxy-atorvastatin-lactone-glucuronide [cytosol] + H+ [cytosol]

25. beta-glucuronidase reaction product export 2-hydroxy-atorvastatin-lactone / ortho-hydroxy-atorvastatin lactone, periplasmatic
   2-hydroxy-atorvastatin-lactone / ortho-hydroxy-atorvastatin lactone [cytosol] -> 2-hydroxy-atorvastatin-lactone / ortho-hydroxy-atorvastatin lactone [periplasm]

26. 2-hydroxy-atorvastatin-lactone / ortho-hydroxy-atorvastatin lactone diffusion extracellular to periplasm
   2-hydroxy-atorvastatin-lactone / ortho-hydroxy-atorvastatin lactone [extracellular space] <-> 2-hydroxy-atorvastatin-lactone / ortho-hydroxy-atorvastatin lactone [periplasm]

27. 2-hydroxy S-ibuprofen-glucuronide diffusion extracellular to periplasm
   2-hydroxy S-ibuprofen-glucuronide [extracellular space] <-> 2-hydroxy S-ibuprofen-glucuronide [periplasm]

28. Glucuronate transport in via proton symport (in),2-hydroxy S-ibuprofen-glucuronide, periplasmatic
   2-hydroxy S-ibuprofen-glucuronide [periplasm] + H+ [periplasm] -> 2-hydroxy S-ibuprofen-glucuronide [cytosol] + H+ [cytosol]

29. beta-glucuronidase reaction product export,2-hydroxy-S-ibuprofen, periplasmatic
   2-hydroxy-S-ibuprofen [cytosol] -> 2-hydroxy-S-ibuprofen [periplasm]

30. 2-hydroxy-S-ibuprofen diffusion extracellular to periplasm
   2-hydroxy-S-ibuprofen [extracellular space] <-> 2-hydroxy-S-ibuprofen [periplasm]

31. 2-Oxobutanoate diffusion extracellular to periplasm
   2-Oxobutanoate [extracellular space] <-> 2-Oxobutanoate [periplasm]

32. 2-Oxobutanoate transport via proton symport, reversible, periplasmatic
   2-Oxobutanoate [periplasm] + H+ [periplasm] <-> 2-Oxobutanoate [cytosol] + H+ [cytosol]

33. 2-Hydroxy Carbamazepine Glucuronide diffusion extracellular to periplasm
   2-Hydroxy Carbamazepine Glucuronide [extracellular space] <-> 2-Hydroxy Carbamazepine Glucuronide [periplasm]

34. Glucuronate transport in via proton symport 2-Hydroxy Carbamazepine Glucuronide, periplasmatic
   2-Hydroxy Carbamazepine Glucuronide [periplasm] + H+ [periplasm] -> 2-Hydroxy Carbamazepine Glucuronide [cytosol] + H+ [cytosol]

35. beta-glucuronidase reaction product export 2-Hydroxycarbamazepine, periplasmatic
   2-Hydroxycarbamazepine [cytosol] -> 2-Hydroxycarbamazepine [periplasm]

36. 2-Hydroxycarbamazepine diffusion extracellular to periplasm
   2-Hydroxycarbamazepine [extracellular space] <-> 2-Hydroxycarbamazepine [periplasm]

37. 2-Hydroxymetronidazole Glucuronide diffusion extracellular to periplasm
   2-Hydroxymetronidazole Glucuronide [extracellular space] <-> 2-Hydroxymetronidazole Glucuronide [periplasm]

38. Glucuronate transport in via proton symport 2-Hydroxymetronidazole Glucuronide, periplasmatic
   2-Hydroxymetronidazole Glucuronide [periplasm] + H+ [periplasm] -> 2-Hydroxymetronidazole Glucuronide [cytosol] + H+ [cytosol]

39. beta-glucuronidase reaction product export 2-Hydroxymetronidazole, periplasmatic
   2-Hydroxymetronidazole [cytosol] -> 2-Hydroxymetronidazole [periplasm]

40. 2-Hydroxymetronidazole diffusion extracellular to periplasm
   2-Hydroxymetronidazole [extracellular space] <-> 2-Hydroxymetronidazole [periplasm]

41. L-dopa diffusion extracellular to periplasm
   L-dopa [extracellular space] <-> L-dopa [periplasm]

42. L-Dopa/Dopamine antiport, periplasmatic
   L-dopa [periplasm] + Dopamine [cytosol] <-> L-dopa [cytosol] + Dopamine [periplasm]

43. Dopamine diffusion extracellular to periplasm
   Dopamine [extracellular space] <-> Dopamine [periplasm]

44. 3-hydroxy S-ibuprofen-glucuronide diffusion extracellular to periplasm
   3-hydroxy S-ibuprofen-glucuronide [extracellular space] <-> 3-hydroxy S-ibuprofen-glucuronide [periplasm]

45. Glucuronate transport in via proton symport (in),3-hydroxy S-ibuprofen-glucuronide, periplasmatic
   3-hydroxy S-ibuprofen-glucuronide [periplasm] + H+ [periplasm] -> 3-hydroxy S-ibuprofen-glucuronide [cytosol] + H+ [cytosol]

46. beta-glucuronidase reaction product export,3-hydroxy S-ibuprofen, periplasmatic
   3-hydroxy S-ibuprofen [cytosol] -> 3-hydroxy S-ibuprofen [periplasm]

47. 3-hydroxy S-ibuprofen diffusion extracellular to periplasm
   3-hydroxy S-ibuprofen [extracellular space] <-> 3-hydroxy S-ibuprofen [periplasm]

48. beta-glucuronidase reaction product export 3-methoxy-acetaminophen, periplasmatic
   3-methoxy-acetaminophen [cytosol] -> 3-methoxy-acetaminophen [periplasm]

49. 3-methoxy-acetaminophen diffusion extracellular to periplasm
   3-methoxy-acetaminophen [extracellular space] <-> 3-methoxy-acetaminophen [periplasm]

50. 3-Hydroxy Carbamazepine Glucuronide diffusion extracellular to periplasm
   3-Hydroxy Carbamazepine Glucuronide [extracellular space] <-> 3-Hydroxy Carbamazepine Glucuronide [periplasm]

51. Glucuronate transport in via proton symport 3-Hydroxy Carbamazepine Glucuronide, periplasmatic
   3-Hydroxy Carbamazepine Glucuronide [periplasm] + H+ [periplasm] -> 3-Hydroxy Carbamazepine Glucuronide [cytosol] + H+ [cytosol]

52. beta-glucuronidase reaction product export 3-Hydroxycarbamazepine, periplasmatic
   3-Hydroxycarbamazepine [cytosol] -> 3-Hydroxycarbamazepine [periplasm]

53. 3-Hydroxycarbamazepine diffusion extracellular to periplasm
   3-Hydroxycarbamazepine [extracellular space] <-> 3-Hydroxycarbamazepine [periplasm]

54. 3-Hydroxydesloratadine Glucuronide diffusion extracellular to periplasm
   3-Hydroxydesloratadine Glucuronide [extracellular space] <-> 3-Hydroxydesloratadine Glucuronide [periplasm]

55. Glucuronate transport in via proton symport 3-Hydroxydesloratadine Glucuronide, periplasmatic
   3-Hydroxydesloratadine Glucuronide [periplasm] + H+ [periplasm] -> 3-Hydroxydesloratadine Glucuronide [cytosol] + H+ [cytosol]

56. beta-glucuronidase reaction product export 3-Hydroxydesloratadine, periplasmatic
   3-Hydroxydesloratadine [cytosol] -> 3-Hydroxydesloratadine [periplasm]

57. 3-Hydroxydesloratadine diffusion extracellular to periplasm
   3-Hydroxydesloratadine [extracellular space] <-> 3-Hydroxydesloratadine [periplasm]

58. 3-Hydroxy N-Desethylamiodarone Glucuronide (3-Hydroxy_MDEA_Glc) (M15) diffusion extracellular to periplasm
   3-Hydroxy N-Desethylamiodarone Glucuronide (3-Hydroxy_MDEA_Glc) (M15) [extracellular space] <-> 3-Hydroxy N-Desethylamiodarone Glucuronide (3-Hydroxy_MDEA_Glc) (M15) [periplasm]

59. Glucuronate transport in via proton symport 3-Hydroxy N-Desethylamiodarone Glucuronide (3-Hydroxy_MDEA_Glc) (M15), periplasmatic
   3-Hydroxy N-Desethylamiodarone Glucuronide (3-Hydroxy_MDEA_Glc) (M15) [periplasm] + H+ [periplasm] -> 3-Hydroxy N-Desethylamiodarone Glucuronide (3-Hydroxy_MDEA_Glc) (M15) [cytosol] + H+ [cytosol]

60. beta-glucuronidase reaction product export 3-Hydroxy N-Desethylamiodarone (3-Hydroxy_MDEA) (M8), periplasmatic
   3-Hydroxy N-Desethylamiodarone (3-Hydroxy_MDEA) (M8) [cytosol] -> 3-Hydroxy N-Desethylamiodarone (3-Hydroxy_MDEA) (M8) [periplasm]

61. 3-Hydroxy N-Desethylamiodarone (3-Hydroxy_MDEA) (M8) diffusion extracellular to periplasm
   3-Hydroxy N-Desethylamiodarone (3-Hydroxy_MDEA) (M8) [extracellular space] <-> 3-Hydroxy N-Desethylamiodarone (3-Hydroxy_MDEA) (M8) [periplasm]

62. 3-Hydroxymorphinan O-Glucuronide diffusion extracellular to periplasm
   3-Hydroxymorphinan O-Glucuronide [extracellular space] <-> 3-Hydroxymorphinan O-Glucuronide [periplasm]

63. Glucuronate transport in via proton symport 3-Hydroxymorphinan O-Glucuronide, periplasmatic
   3-Hydroxymorphinan O-Glucuronide [periplasm] + H+ [periplasm] -> 3-Hydroxymorphinan O-Glucuronide [cytosol] + H+ [cytosol]

64. beta-glucuronidase reaction product export 3-Hydroxymorphinan, periplasmatic
   3-Hydroxymorphinan [cytosol] -> 3-Hydroxymorphinan [periplasm]

65. 3-Hydroxymorphinan diffusion extracellular to periplasm
   3-Hydroxymorphinan [extracellular space] <-> 3-Hydroxymorphinan [periplasm]

66. 4-Aminobutanoate diffusion extracellular to periplasm
   4-Aminobutanoate [extracellular space] <-> 4-Aminobutanoate [periplasm]

67. 4-aminobutyrate reversible transport in via proton symport, irreversible, periplasmatic
   4-Aminobutanoate [periplasm] + H+ [periplasm] -> 4-Aminobutanoate [cytosol] + H+ [cytosol]

68. 4-aminobutyrate/glutamate antiport, periplasmatic
   4-Aminobutanoate [cytosol] + L-glutamate [periplasm] <-> 4-Aminobutanoate [periplasm] + L-glutamate [cytosol]

69. 4-Aminobenzoate diffusion extracellular to periplasm
   4-Aminobenzoate [extracellular space] <-> 4-Aminobenzoate [periplasm]

70. 4-aminobenzoic acid transport via proton symport, periplasmatic
   4-Aminobenzoate [periplasm] + H+ [periplasm] -> 4-Aminobenzoate [cytosol] + H+ [cytosol]

71. 4-Dehydroxytempol 1-O-Glucuronide diffusion extracellular to periplasm
   4-Dehydroxytempol 1-O-Glucuronide [extracellular space] <-> 4-Dehydroxytempol 1-O-Glucuronide [periplasm]

72. Glucuronate transport in via proton symport 4-Dehydroxytempol 1-O-Glucuronide, periplasmatic
   4-Dehydroxytempol 1-O-Glucuronide [periplasm] + H+ [periplasm] -> 4-Dehydroxytempol 1-O-Glucuronide [cytosol] + H+ [cytosol]

73. beta-glucuronidase reaction product export 4-Dehydroxytempol, periplasmatic
   4-Dehydroxytempol [cytosol] -> 4-Dehydroxytempol [periplasm]

74. 4-Dehydroxytempol diffusion extracellular to periplasm
   4-Dehydroxytempol [extracellular space] <-> 4-Dehydroxytempol [periplasm]

75. 4-OH-midazolam-glucuronide diffusion extracellular to periplasm
   4-OH-midazolam-glucuronide [extracellular space] <-> 4-OH-midazolam-glucuronide [periplasm]

76. Glucuronate transport in via proton symport 4-OH-midazolam-glucuronide, periplasmatic
   4-OH-midazolam-glucuronide [periplasm] + H+ [periplasm] -> 4-OH-midazolam-glucuronide [cytosol] + H+ [cytosol]

77. (4-hydroxyphenyl)acetaldehyde diffusion extracellular to periplasm
   (4-hydroxyphenyl)acetaldehyde [extracellular space] <-> (4-hydroxyphenyl)acetaldehyde [periplasm]

78. (4-hydroxyphenyl)acetaldehyde transport in via proton symport reversible, periplasmatic
   (4-hydroxyphenyl)acetaldehyde [periplasm] + H+ [periplasm] <-> (4-hydroxyphenyl)acetaldehyde [cytosol] + H+ [cytosol]

79. beta-glucuronidase reaction product export 4-OH-midazolam, periplasmatic
   4-OH-midazolam [cytosol] -> 4-OH-midazolam [periplasm]

80. 4-OH-midazolam diffusion extracellular to periplasm
   4-OH-midazolam [extracellular space] <-> 4-OH-midazolam [periplasm]

81. 4-Hydroxydiclofenac Glucuronide diffusion extracellular to periplasm
   4-Hydroxydiclofenac Glucuronide [extracellular space] <-> 4-Hydroxydiclofenac Glucuronide [periplasm]

82. Glucuronate transport in via proton symport 4-Hydroxydiclofenac Glucuronide, periplasmatic
   4-Hydroxydiclofenac Glucuronide [periplasm] + H+ [periplasm] -> 4-Hydroxydiclofenac Glucuronide [cytosol] + H+ [cytosol]

83. beta-glucuronidase reaction product export 4-Hydroxydiclofenac, periplasmatic
   4-Hydroxydiclofenac [cytosol] -> 4-Hydroxydiclofenac [periplasm]

84. 4-Hydroxydiclofenac diffusion extracellular to periplasm
   4-Hydroxydiclofenac [extracellular space] <-> 4-Hydroxydiclofenac [periplasm]

85. 4-Hydroxybenzyl Ketoprofen Glucuronide diffusion extracellular to periplasm
   4-Hydroxybenzyl Ketoprofen Glucuronide [extracellular space] <-> 4-Hydroxybenzyl Ketoprofen Glucuronide [periplasm]

86. Glucuronate transport in via proton symport 4-Hydroxybenzyl Ketoprofen Glucuronide, periplasmatic
   4-Hydroxybenzyl Ketoprofen Glucuronide [periplasm] + H+ [periplasm] -> 4-Hydroxybenzyl Ketoprofen Glucuronide [cytosol] + H+ [cytosol]

87. beta-glucuronidase reaction product export 4-Hydroxybenzyl Ketoprofen, periplasmatic
   4-Hydroxybenzyl Ketoprofen [cytosol] -> 4-Hydroxybenzyl Ketoprofen [periplasm]

88. 4-Hydroxybenzyl Ketoprofen diffusion extracellular to periplasm
   4-Hydroxybenzyl Ketoprofen [extracellular space] <-> 4-Hydroxybenzyl Ketoprofen [periplasm]

89. 4-Hydroxy Levamisole Glucuronide diffusion extracellular to periplasm
   4-Hydroxy Levamisole Glucuronide [extracellular space] <-> 4-Hydroxy Levamisole Glucuronide [periplasm]

90. Glucuronate transport in via proton symport 4-Hydroxy Levamisole Glucuronide, periplasmatic
   4-Hydroxy Levamisole Glucuronide [periplasm] + H+ [periplasm] -> 4-Hydroxy Levamisole Glucuronide [cytosol] + H+ [cytosol]

91. beta-glucuronidase reaction product export 4-Hydroxy Levamisole (M1), periplasmatic
   4-Hydroxy Levamisole (M1) [cytosol] -> 4-Hydroxy Levamisole (M1) [periplasm]

92. 4-Hydroxy Levamisole (M1) diffusion extracellular to periplasm
   4-Hydroxy Levamisole (M1) [extracellular space] <-> 4-Hydroxy Levamisole (M1) [periplasm]

93. 4-Hydroxymethamphetamine Glucuronide diffusion extracellular to periplasm
   4-Hydroxymethamphetamine Glucuronide [extracellular space] <-> 4-Hydroxymethamphetamine Glucuronide [periplasm]

94. Glucuronate transport in via proton symport 4-Hydroxymethamphetamine Glucuronide, periplasmatic
   4-Hydroxymethamphetamine Glucuronide [periplasm] + H+ [periplasm] -> 4-Hydroxymethamphetamine Glucuronide [cytosol] + H+ [cytosol]

95. beta-glucuronidase reaction product export 4-Hydroxymethamphetamine, periplasmatic
   4-Hydroxymethamphetamine [cytosol] -> 4-Hydroxymethamphetamine [periplasm]

96. 4-Hydroxymethamphetamine diffusion extracellular to periplasm
   4-Hydroxymethamphetamine [extracellular space] <-> 4-Hydroxymethamphetamine [periplasm]

97. 4-Hydroxypropranolol Glucuronide diffusion extracellular to periplasm
   4-Hydroxypropranolol Glucuronide [extracellular space] <-> 4-Hydroxypropranolol Glucuronide [periplasm]

98. Glucuronate transport in via proton symport 4-Hydroxypropranolol Glucuronide, periplasmatic
   4-Hydroxypropranolol Glucuronide [periplasm] + H+ [periplasm] -> 4-Hydroxypropranolol Glucuronide [cytosol] + H+ [cytosol]

99. beta-glucuronidase reaction product export 4-Hydroxypropanolol, periplasmatic
   4-Hydroxypropanolol [cytosol] -> 4-Hydroxypropanolol [periplasm]

100. 4-Hydroxypropanolol diffusion extracellular to periplasm
   4-Hydroxypropanolol [extracellular space] <-> 4-Hydroxypropanolol [periplasm]

101. 4-Hydroxy Triazolam Glucuronide diffusion extracellular to periplasm
   4-Hydroxy Triazolam Glucuronide [extracellular space] <-> 4-Hydroxy Triazolam Glucuronide [periplasm]

102. Glucuronate transport in via proton symport 4-Hydroxy Triazolam Glucuronide, periplasmatic
   4-Hydroxy Triazolam Glucuronide [periplasm] + H+ [periplasm] -> 4-Hydroxy Triazolam Glucuronide [cytosol] + H+ [cytosol]

103. beta-glucuronidase reaction product export 4-Hydroxytriazolam, periplasmatic
   4-Hydroxytriazolam [cytosol] -> 4-Hydroxytriazolam [periplasm]

104. 4-Hydroxytriazolam diffusion extracellular to periplasm
   4-Hydroxytriazolam [extracellular space] <-> 4-Hydroxytriazolam [periplasm]

105. 4-Hydroxyvoriconazole Glucuronide diffusion extracellular to periplasm
   4-Hydroxyvoriconazole Glucuronide [extracellular space] <-> 4-Hydroxyvoriconazole Glucuronide [periplasm]

106. Glucuronate transport in via proton symport 4-Hydroxyvoriconazole Glucuronide, periplasmatic
   4-Hydroxyvoriconazole Glucuronide [periplasm] + H+ [periplasm] -> 4-Hydroxyvoriconazole Glucuronide [cytosol] + H+ [cytosol]

107. beta-glucuronidase reaction product export 4-Hydroxyvoriconazole, periplasmatic
   4-Hydroxyvoriconazole [cytosol] -> 4-Hydroxyvoriconazole [periplasm]

108. 4-Hydroxyvoriconazole diffusion extracellular to periplasm
   4-Hydroxyvoriconazole [extracellular space] <-> 4-Hydroxyvoriconazole [periplasm]

109. 5-aminosalicylic acid (Mesalamine) diffusion extracellular to periplasm
   5-Aminosalicylic Acid (Mesalamine) [extracellular space] <-> 5-Aminosalicylic Acid (Mesalamine) [periplasm]

110. 5-aminosalicylic acid permease, periplasmatic
   5-Aminosalicylic Acid (Mesalamine) [periplasm] <-> 5-Aminosalicylic Acid (Mesalamine) [cytosol]

111. 5-Fluorouracil diffusion extracellular to periplasm
   5-Fluorouracil [extracellular space] <-> 5-Fluorouracil [periplasm]

112. 5-Fluorouracil transport via Faciliated Diffusion, periplasmatic
   5-Fluorouracil [periplasm] <-> 5-Fluorouracil [cytosol]

113. 5-Methyltetrahydrofolate diffusion extracellular to periplasm
   5-Methyltetrahydrofolate [extracellular space] <-> 5-Methyltetrahydrofolate [periplasm]

114. 5-hydroxy-fluvastatin-glucuronide diffusion extracellular to periplasm
   5-hydroxy-fluvastatin-glucuronide [extracellular space] <-> 5-hydroxy-fluvastatin-glucuronide [periplasm]

115. Glucuronate transport in via proton symport 5-hydroxy-fluvastatin-glucuronide, periplasmatic
   5-hydroxy-fluvastatin-glucuronide [periplasm] + H+ [periplasm] -> 5-hydroxy-fluvastatin-glucuronide [cytosol] + H+ [cytosol]

116. beta-glucuronidase reaction product export 5-hydroxy-fluvastatin, periplasmatic
   5-hydroxy-fluvastatin [cytosol] -> 5-hydroxy-fluvastatin [periplasm]

117. 5-hydroxy-fluvastatin diffusion extracellular to periplasm
   5-hydroxy-fluvastatin [extracellular space] <-> 5-hydroxy-fluvastatin [periplasm]

118. 5-Hydroxy-Sulfapyridine-O-Glucuronide diffusion extracellular to periplasm
   5-Hydroxy-Sulfapyridine-O-Glucuronide [extracellular space] <-> 5-Hydroxy-Sulfapyridine-O-Glucuronide [periplasm]

119. Glucuronate transport in via proton symport 5-Hydroxy-Sulfapyridine-O-Glucuronide, periplasmatic
   5-Hydroxy-Sulfapyridine-O-Glucuronide [periplasm] + H+ [periplasm] -> 5-Hydroxy-Sulfapyridine-O-Glucuronide [cytosol] + H+ [cytosol]

120. beta-glucuronidase reaction product export 5-Hydroxy-Sulfapyridine, periplasmatic
   5-Hydroxy-Sulfapyridine [cytosol] -> 5-Hydroxy-Sulfapyridine [periplasm]

121. 5-Hydroxy-Sulfapyridine diffusion extracellular to periplasm
   5-Hydroxy-Sulfapyridine [extracellular space] <-> 5-Hydroxy-Sulfapyridine [periplasm]

122. 6-beta-OH-gliclazide-glucuronide diffusion extracellular to periplasm
   6-beta-OH-gliclazide-glucuronide [extracellular space] <-> 6-beta-OH-gliclazide-glucuronide [periplasm]

123. Glucuronate transport in via proton symport 6-beta-OH-gliclazide-glucuronide, periplasmatic
   6-beta-OH-gliclazide-glucuronide [periplasm] + H+ [periplasm] -> 6-beta-OH-gliclazide-glucuronide [cytosol] + H+ [cytosol]

124. beta-glucuronidase reaction product export 6-beta-OH-gliclazide, periplasmatic
   6-beta-OH-gliclazide [cytosol] -> 6-beta-OH-gliclazide [periplasm]

125. 6-beta-OH-gliclazide diffusion extracellular to periplasm
   6-beta-OH-gliclazide [extracellular space] <-> 6-beta-OH-gliclazide [periplasm]

126. 6-hydroxy-fluvastatin-glucuronide diffusion extracellular to periplasm
   6-hydroxy-fluvastatin-glucuronide [extracellular space] <-> 6-hydroxy-fluvastatin-glucuronide [periplasm]

127. Glucuronate transport in via proton symport 6-hydroxy-fluvastatin-glucuronide, periplasmatic
   6-hydroxy-fluvastatin-glucuronide [periplasm] + H+ [periplasm] -> 6-hydroxy-fluvastatin-glucuronide [cytosol] + H+ [cytosol]

128. beta-glucuronidase reaction product export 6-hydroxy-fluvastatin, periplasmatic
   6-hydroxy-fluvastatin [cytosol] -> 6-hydroxy-fluvastatin [periplasm]

129. 6-hydroxy-fluvastatin diffusion extracellular to periplasm
   6-hydroxy-fluvastatin [extracellular space] <-> 6-hydroxy-fluvastatin [periplasm]

130. 7-Aminoclonazepam diffusion extracellular to periplasm
   7-Aminoclonazepam [extracellular space] <-> 7-Aminoclonazepam [periplasm]

131. 7-beta-OH-gliclazide-glucuronide diffusion extracellular to periplasm
   7-beta-OH-gliclazide-glucuronide [extracellular space] <-> 7-beta-OH-gliclazide-glucuronide [periplasm]

132. Glucuronate transport in via proton symport (in),7-beta-OH-gliclazide-glucuronide, periplasmatic
   7-beta-OH-gliclazide-glucuronide [periplasm] + H+ [periplasm] -> 7-beta-OH-gliclazide-glucuronide [cytosol] + H+ [cytosol]

133. beta-glucuronidase reaction product export,7-beta-OH-gliclazide, periplasmatic
   7-beta-OH-gliclazide [cytosol] -> 7-beta-OH-gliclazide [periplasm]

134. 7-beta-OH-gliclazide diffusion extracellular to periplasm
   7-beta-OH-gliclazide [extracellular space] <-> 7-beta-OH-gliclazide [periplasm]

135. 7-Dehydrochenodeoxycholate diffusion extracellular to periplasm
   7-Dehydrochenodeoxycholate [extracellular space] <-> 7-Dehydrochenodeoxycholate [periplasm]

136. 3alpha,12alpha-Dihydroxy-7-oxo-5beta-cholanate diffusion extracellular to periplasm
   3alpha,12alpha-Dihydroxy-7-oxo-5beta-cholanate [extracellular space] <-> 3alpha,12alpha-Dihydroxy-7-oxo-5beta-cholanate [periplasm]

137. Bile acid transport, 7-Dehydrocholate, periplasmatic
   3alpha,12alpha-Dihydroxy-7-oxo-5beta-cholanate [periplasm] + H+ [periplasm] <-> 3alpha,12alpha-Dihydroxy-7-oxo-5beta-cholanate [cytosol] + H+ [cytosol]

138. 7-hydroxy-Efavirenz Glucuronide diffusion extracellular to periplasm
   7-hydroxy-Efavirenz Glucuronide [extracellular space] <-> 7-hydroxy-Efavirenz Glucuronide [periplasm]

139. Glucuronate transport in via proton symport 7-hydroxy-Efavirenz Glucuronide, periplasmatic
   7-hydroxy-Efavirenz Glucuronide [periplasm] + H+ [periplasm] -> 7-hydroxy-Efavirenz Glucuronide [cytosol] + H+ [cytosol]

140. beta-glucuronidase reaction product export 7-hydroxy-Efavirenz, periplasmatic
   7-hydroxy-Efavirenz [cytosol] -> 7-hydroxy-Efavirenz [periplasm]

141. 7-hydroxy-Efavirenz diffusion extracellular to periplasm
   7-hydroxy-Efavirenz [extracellular space] <-> 7-hydroxy-Efavirenz [periplasm]

142. 8,14-Dihydroxyefavirenz Glucuronide diffusion extracellular to periplasm
   8,14-Dihydroxyefavirenz Glucuronide [extracellular space] <-> 8,14-Dihydroxyefavirenz Glucuronide [periplasm]

143. Glucuronate transport in via proton symport 8 14-Dihydroxyefavirenz Glucuronide, periplasmatic
   8,14-Dihydroxyefavirenz Glucuronide [periplasm] + H+ [periplasm] -> 8,14-Dihydroxyefavirenz Glucuronide [cytosol] + H+ [cytosol]

144. beta-glucuronidase reaction product export 8 14-Dihydroxyefavirenz, periplasmatic
   8,14-Dihydroxyefavirenz [cytosol] -> 8,14-Dihydroxyefavirenz [periplasm]

145. 8,14-Dihydroxyefavirenz diffusion extracellular to periplasm
   8,14-Dihydroxyefavirenz [extracellular space] <-> 8,14-Dihydroxyefavirenz [periplasm]

146. 8-hydroxy-Efavirenz Glucuronide diffusion extracellular to periplasm
   8-hydroxy-Efavirenz Glucuronide [extracellular space] <-> 8-hydroxy-Efavirenz Glucuronide [periplasm]

147. Glucuronate transport in via proton symport 8-hydroxy-Efavirenz Glucuronide, periplasmatic
   8-hydroxy-Efavirenz Glucuronide [periplasm] + H+ [periplasm] -> 8-hydroxy-Efavirenz Glucuronide [cytosol] + H+ [cytosol]

148. beta-glucuronidase reaction product export 8-hydroxy-Efavirenz, periplasmatic
   8-hydroxy-Efavirenz [cytosol] -> 8-hydroxy-Efavirenz [periplasm]

149. 8-hydroxy-Efavirenz diffusion extracellular to periplasm
   8-hydroxy-Efavirenz [extracellular space] <-> 8-hydroxy-Efavirenz [periplasm]

150. N-Acetyl-5-Aminosalicylic Acid permease, periplasmatic
   N-Acetyl-5-Aminosalicylic Acid [cytosol] <-> N-Acetyl-5-Aminosalicylic Acid [periplasm]

151. N-Acetyl-5-Aminosalicylic Acid diffusion extracellular to periplasm
   N-Acetyl-5-Aminosalicylic Acid [extracellular space] <-> N-Acetyl-5-Aminosalicylic Acid [periplasm]

152. acetaldehyde diffusion extracellular to periplasm
   Acetaldehyde [extracellular space] <-> Acetaldehyde [periplasm]

153. Acetaldehyde Reversible Transport, periplasmatic
   Acetaldehyde [periplasm] <-> Acetaldehyde [cytosol]

154. N-acetyl-D-glucosamine diffusion extracellular to periplasm
   N-acetyl-D-glucosamine [extracellular space] <-> N-acetyl-D-glucosamine [periplasm]

155. N-Acetyl-D-glucosamine transport via PEP:Pyr PTS, periplasmatic
   N-acetyl-D-glucosamine [periplasm] + Phosphoenolpyruvate [cytosol] -> N-acetyl-D-glucosamine 6-phosphate(2-) [cytosol] + Pyruvate [cytosol]

156. N-Acetylisoniazid permease, periplasmatic
   N-Acetylisoniazid [cytosol] <-> N-Acetylisoniazid [periplasm]

157. N-Acetylisoniazid diffusion extracellular to periplasm
   N-Acetylisoniazid [extracellular space] <-> N-Acetylisoniazid [periplasm]

158. Acetaminophen glucuronide diffusion extracellular to periplasm
   Acetaminophen glucuronide [extracellular space] <-> Acetaminophen glucuronide [periplasm]

159. Glucuronate transport in via proton symport Acetaminophen glucuronide, periplasmatic
   Acetaminophen glucuronide [periplasm] + H+ [periplasm] -> Acetaminophen glucuronide [cytosol] + H+ [cytosol]

160. Acetaminophen Glucuronide diffusion extracellular to periplasm
   Acetaminophen Glucuronide [extracellular space] <-> Acetaminophen Glucuronide [periplasm]

161. Glucuronate transport in via proton symport Acetaminophen Glucuronide, periplasmatic
   Acetaminophen Glucuronide [periplasm] + H+ [periplasm] -> Acetaminophen Glucuronide [cytosol] + H+ [cytosol]

162. beta-glucuronidase reaction product export Acetaminophen, periplasmatic
   acetaminophen/ paracetamol [cytosol] -> acetaminophen/ paracetamol [periplasm]

163. acetaminophen/ paracetamol diffusion extracellular to periplasm
   acetaminophen/ paracetamol [extracellular space] <-> acetaminophen/ paracetamol [periplasm]

164. Acetyl 4-Aminobenzoylglycine Glucuronide diffusion extracellular to periplasm
   Acetyl 4-Aminobenzoylglycine Glucuronide [extracellular space] <-> Acetyl 4-Aminobenzoylglycine Glucuronide [periplasm]

165. Glucuronate transport in via proton symport Acetyl 4-Aminobenzoylglycine Glucuronide, periplasmatic
   Acetyl 4-Aminobenzoylglycine Glucuronide [periplasm] + H+ [periplasm] -> Acetyl 4-Aminobenzoylglycine Glucuronide [cytosol] + H+ [cytosol]

166. beta-glucuronidase reaction product export Acetyl 4-Aminobenzoylglycine, periplasmatic
   Acetyl 4-Aminobenzoylglycine [cytosol] -> Acetyl 4-Aminobenzoylglycine [periplasm]

167. Acetyl 4-Aminobenzoylglycine diffusion extracellular to periplasm
   Acetyl 4-Aminobenzoylglycine [extracellular space] <-> Acetyl 4-Aminobenzoylglycine [periplasm]

168. acetate diffusion extracellular to periplasm
   Acetate [extracellular space] <-> Acetate [periplasm]

169. acetate transporter, periplasmatic
   Acetate [periplasm] <-> Acetate [cytosol]

170. Adenosine diffusion extracellular to periplasm
   Adenosine [extracellular space] <-> Adenosine [periplasm]

171. Adenosine Transport Cnt3, periplasmatic
   Adenosine [periplasm] + H+ [periplasm] <-> Adenosine [cytosol] + H+ [cytosol]

172. Adenosylcobalamin diffusion extracellular to periplasm
   Adenosylcobalamin [extracellular space] <-> Adenosylcobalamin [periplasm]

173. Adenosylcobalamin transport via ABC system, periplasmatic
   Adenosylcobalamin [periplasm] + ATP [cytosol] + H2O [cytosol] -> Adenosylcobalamin [cytosol] + ADP [cytosol] + H+ [cytosol] + phosphate [cytosol]

174. Release of B12 by SIMPle Diffusion, periplasmatic
   Adenosylcobalamin [cytosol] -> Adenosylcobalamin [periplasm]

175. 2-Oxoglutarate diffusion extracellular to periplasm
   2-Oxoglutarate [extracellular space] <-> 2-Oxoglutarate [periplasm]

176. 2-oxoglutarate reversible transport via symport, periplasmatic
   2-Oxoglutarate [periplasm] + H+ [periplasm] <-> 2-Oxoglutarate [cytosol] + H+ [cytosol]

177. L-alanyl-L-aspartate diffusion extracellular to periplasm
   L-alanyl-L-aspartate [extracellular space] <-> L-alanyl-L-aspartate [periplasm]

178. L-alanyl-L-aspartate transport via ABC system, periplasmatic
   L-alanyl-L-aspartate [periplasm] + ATP [cytosol] + H2O [cytosol] -> ADP [cytosol] + L-alanyl-L-aspartate [cytosol] + H+ [cytosol] + phosphate [cytosol]

179. L-alanyl-L-glutamine diffusion extracellular to periplasm
   L-alanyl-L-glutamine [extracellular space] <-> L-alanyl-L-glutamine [periplasm]

180. L-alanyl-L-glutamine transport via ABC system, periplasmatic
   L-alanyl-L-glutamine [periplasm] + ATP [cytosol] + H2O [cytosol] -> ADP [cytosol] + L-alanyl-L-glutamine [cytosol] + H+ [cytosol] + phosphate [cytosol]

181. L-alanyl-L-glutamate diffusion extracellular to periplasm
   L-alanyl-L-glutamate [extracellular space] <-> L-alanyl-L-glutamate [periplasm]

182. L-alanyl-L-glutamate transport via ABC system, periplasmatic
   L-alanyl-L-glutamate [periplasm] + ATP [cytosol] + H2O [cytosol] -> ADP [cytosol] + L-alanyl-L-glutamate [cytosol] + H+ [cytosol] + phosphate [cytosol]

183. L-alanylglycine diffusion extracellular to periplasm
   L-alanylglycine [extracellular space] <-> L-alanylglycine [periplasm]

184. L-alanylglycine transport via ABC system, periplasmatic
   L-alanylglycine [periplasm] + ATP [cytosol] + H2O [cytosol] -> ADP [cytosol] + L-alanylglycine [cytosol] + H+ [cytosol] + phosphate [cytosol]

185. L-alanyl-L-histidine diffusion extracellular to periplasm
   L-alanyl-L-histidine [extracellular space] <-> L-alanyl-L-histidine [periplasm]

186. L-alanyl-L-histidine transport via ABC system, periplasmatic
   L-alanyl-L-histidine [periplasm] + ATP [cytosol] + H2O [cytosol] -> ADP [cytosol] + L-alanyl-L-histidine [cytosol] + H+ [cytosol] + phosphate [cytosol]

187. L-alanyl-L-leucine diffusion extracellular to periplasm
   L-alanyl-L-leucine [extracellular space] <-> L-alanyl-L-leucine [periplasm]

188. L-alanyl-L-leucine transport via ABC system, periplasmatic
   L-alanyl-L-leucine [periplasm] + ATP [cytosol] + H2O [cytosol] -> ADP [cytosol] + L-alanyl-L-leucine [cytosol] + H+ [cytosol] + phosphate [cytosol]

189. L-alanyl-L-threonine diffusion extracellular to periplasm
   L-alanyl-L-threonine [extracellular space] <-> L-alanyl-L-threonine [periplasm]

190. L-alanyl-L-threonine transport via ABC system, periplasmatic
   L-alanyl-L-threonine [periplasm] + ATP [cytosol] + H2O [cytosol] -> ADP [cytosol] + L-alanyl-L-threonine [cytosol] + H+ [cytosol] + phosphate [cytosol]

191. D-alanine diffusion extracellular to periplasm
   D-alanine [extracellular space] <-> D-alanine [periplasm]

192. D-Alanine Transport via Proton Symport, periplasmatic
   D-alanine [periplasm] + H+ [periplasm] <-> D-alanine [cytosol] + H+ [cytosol]

193. L-alanine diffusion extracellular to periplasm
   L-alanine [extracellular space] <-> L-alanine [periplasm]

194. Transport of Alanine via Pat4, periplasmatic
   L-alanine [periplasm] <-> L-alanine [cytosol]

195. L-alanine transport in via proton symport, periplasmatic
   L-alanine [periplasm] + H+ [periplasm] -> L-alanine [cytosol] + H+ [cytosol]

196. Allantoin diffusion extracellular to periplasm
   Allantoin [extracellular space] <-> Allantoin [periplasm]

197. Allatoin transport in via proton symport, periplasmatic
   Allantoin [periplasm] + H+ [periplasm] <-> Allantoin [cytosol] + H+ [cytosol]

198. 4-Hydroxyalprazolam Glucuronide diffusion extracellular to periplasm
   4-Hydroxyalprazolam Glucuronide [extracellular space] <-> 4-Hydroxyalprazolam Glucuronide [periplasm]

199. Glucuronate transport in via proton symport 4-Hydroxyalprazolam Glucuronide, periplasmatic
   4-Hydroxyalprazolam Glucuronide [periplasm] + H+ [periplasm] -> 4-Hydroxyalprazolam Glucuronide [cytosol] + H+ [cytosol]

200. beta-glucuronidase reaction product export 4-Hydroxyalprazolam, periplasmatic
   4-Hydroxyalprazolam [cytosol] -> 4-Hydroxyalprazolam [periplasm]

201. 4-Hydroxyalprazolam diffusion extracellular to periplasm
   4-Hydroxyalprazolam [extracellular space] <-> 4-Hydroxyalprazolam [periplasm]

202. Alpha-Hydroxyalprazolam Glucuronide diffusion extracellular to periplasm
   Alpha-Hydroxyalprazolam Glucuronide [extracellular space] <-> Alpha-Hydroxyalprazolam Glucuronide [periplasm]

203. Glucuronate transport in via proton symport Alpha-Hydroxyalprazolam Glucuronide, periplasmatic
   Alpha-Hydroxyalprazolam Glucuronide [periplasm] + H+ [periplasm] -> Alpha-Hydroxyalprazolam Glucuronide [cytosol] + H+ [cytosol]

204. beta-glucuronidase reaction product export Alpha-Hydroxyalprazolam, periplasmatic
   Alpha-Hydroxyalprazolam [cytosol] -> Alpha-Hydroxyalprazolam [periplasm]

205. Alpha-Hydroxyalprazolam diffusion extracellular to periplasm
   Alpha-Hydroxyalprazolam [extracellular space] <-> Alpha-Hydroxyalprazolam [periplasm]

206. Desmethylalfentanil Glucuronide (AM14 Glucuronide) diffusion extracellular to periplasm
   Desmethylalfentanil Glucuronide (AM14 Glucuronide) [extracellular space] <-> Desmethylalfentanil Glucuronide (AM14 Glucuronide) [periplasm]

207. Glucuronate transport in via proton symport Desmethylalfentanil Glucuronide (AM14 Glucuronide), periplasmatic
   Desmethylalfentanil Glucuronide (AM14 Glucuronide) [periplasm] + H+ [periplasm] -> Desmethylalfentanil Glucuronide (AM14 Glucuronide) [cytosol] + H+ [cytosol]

208. beta-glucuronidase reaction product export Desmethylalfentanil (AM14), periplasmatic
   Desmethylalfentanil (AM14) [cytosol] -> Desmethylalfentanil (AM14) [periplasm]

209. Desmethylalfentanil (AM14) diffusion extracellular to periplasm
   Desmethylalfentanil (AM14) [extracellular space] <-> Desmethylalfentanil (AM14) [periplasm]

210. beta-glucuronidase reaction product export AM1c (cyclosporine), periplasmatic
   AM1c (cyclosporine) [cytosol] -> AM1c (cyclosporine) [periplasm]

211. AM1c (cyclosporine) diffusion extracellular to periplasm
   AM1c (cyclosporine) [extracellular space] <-> AM1c (cyclosporine) [periplasm]

212. AM1c-glucuronide (cyclosporine) diffusion extracellular to periplasm
   AM1c-glucuronide (cyclosporine) [extracellular space] <-> AM1c-glucuronide (cyclosporine) [periplasm]

213. Glucuronate transport in via proton symport AM1c-glucuronide (cyclosporine), periplasmatic
   AM1c-glucuronide (cyclosporine) [periplasm] + H+ [periplasm] -> AM1c-glucuronide (cyclosporine) [cytosol] + H+ [cytosol]

214. N-(4-Hydroxyphenyl)Propanamide Glucuronide (AM5 Glucuronide) diffusion extracellular to periplasm
   N-(4-Hydroxyphenyl)Propanamide Glucuronide (AM5 Glucuronide) [extracellular space] <-> N-(4-Hydroxyphenyl)Propanamide Glucuronide (AM5 Glucuronide) [periplasm]

Subsystem: Transport, periplasmatic